BiGGr 562_33466: Glycine and Serine Metabolism
Organism: Escherichia coli (genome 562.33466)
18 reactions and 20 genes.
The model file names no subsystems; reactions are grouped by the subsystem or pathway that their identifiers have in BiGG, VMH, KEGG or MetaCyc, so a group may be only a fragment of its pathway.

reaction | equation | compartment | EC | gene rule | PMID
THRD: L-threonine dehydrogenase | NAD(1-) + L-threonine zwitterion → L-2-amino-3-oxobutanoic acid + hydron + NADH(2-) | cytosol | 1.1.1.103 | DIPFPMMO_01748 or DIPFPMMO_01715 | -
GLYAT: glycine C-acetyltransferase | acetyl-CoA(4-) + glycine ⇌ L-2-amino-3-oxobutanoic acid + coenzyme A(4-) | cytosol | 2.3.1.29, 2.3.1.37 | DIPFPMMO_01107 | -
AHGDx: (S)-alpha-hydroxyglutarate dehydrogenase | (S)-2-hydroxyglutarate(2-) + NAD(1-) ⇌ 2-oxoglutarate(2-) + hydron + NADH(2-) | cytosol | 1.1.1.272, 1.1.1.399, 1.1.1. | DIPFPMMO_01020 | -
ARHGDx: (R)-alpha-hydroxyglutarate dehydrogenase | NAD(1-) + (R)-2-hydroxyglutarate(2-) ⇌ 2-oxoglutarate(2-) + hydron + NADH(2-) | cytosol | - | DIPFPMMO_01020 | -
LSERDHr: L-serine dehydrogenase | NADP(3-) + L-serine ⇌ L-3-oxoalanine zwitterion + hydron + NADPH(4-) | cytosol | 1.1.1.276 | DIPFPMMO_04182 | -
DSERDHr: D-serine dehydrogenase | NADP(3-) + D-serine ⇌ L-3-oxoalanine zwitterion + hydron + NADPH(4-) | cytosol | - | DIPFPMMO_04182 | -
GLYCK2: glycerate kinase | ATP(4-) + D-glycerate → 2-phosphonato-D-glycerate(3-) + ADP(3-) + hydron | cytosol | 2.7.1.165, 2.7.1.31 | DIPFPMMO_01245 | -
PSP_Lpp: phospho-L-serine phosphatase (periplasmic) | H2O + O-phosphonato-L-serine(2-) → phosphate + L-serine | periplasm | 3.1.3.3 | DIPFPMMO_02222 or DIPFPMMO_02949 | -
SARCOX: sarcosine oxidase | H2O + dioxygen + sarcosine → formaldehyde + glycine + hydrogen peroxide | cytosol | 1.5.3.1 | DIPFPMMO_03682 | -
GHMT2r: glycine hydroxymethyltransferase, reversible | L-serine + (6S)-5,6,7,8-tetrahydrofolate(2-) ⇌ glycine + H2O + (6R)-5,10-methylenetetrahydrofolate(2-) | cytosol | 2.1.2.1 | DIPFPMMO_00637 | -
4HTHRA: 4-hydroxy-L-threonine aldolase | 4-hydroxy-L-threonine ⇌ (Z)-1,2-ethenediol + glycine | cytosol | - | DIPFPMMO_03491 | -
MTRPOX: N-methyltryptophan oxidase | 3-(1H-indol-3-yl)-2-(methylamino)propanoic acid + H2O + dioxygen → formaldehyde + hydrogen peroxide + L-tryptophan zwitterion | cytosol | 1.5.3.2 | DIPFPMMO_03682 | -
PGCD: phosphoglycerate dehydrogenase | 3-phosphonato-D-glycerate(3-) + NAD(1-) → 3-phosphonatooxypyruvate(3-) + hydron + NADH(2-) | cytosol | 1.1.1.95 | DIPFPMMO_01020 | -
PSERT: phosphoserine transaminase | 3-phosphonatooxypyruvate(3-) + L-glutamate(1-) → 2-oxoglutarate(2-) + O-phosphonato-L-serine(2-) | cytosol | 2.6.1.52 | DIPFPMMO_03530 | -
PSP_L: phosphoserine phosphatase (L-serine) | H2O + O-phosphonato-L-serine(2-) → phosphate + L-serine | cytosol | 3.1.3.3 | DIPFPMMO_02561 | -
SERD_L: L-serine deaminase | L-serine → ammonium + pyruvate | cytosol | 4.3.1.15, 4.3.1.17, 4.3.1.19 | DIPFPMMO_01236 or DIPFPMMO_04434 or DIPFPMMO_00862 or DIPFPMMO_01852 or DIPFPMMO_01241 | -
SERD_D: D-serine deaminase | D-serine → ammonium + pyruvate | cytosol | 4.3.1.18 | DIPFPMMO_00454 | -
SHGO: S-2-hydroxyglutarate oxidase | (S)-2-hydroxyglutarate(2-) + dioxygen → 2-oxoglutarate(2-) + hydrogen peroxide | cytosol | - | DIPFPMMO_00714 | -